One subsystem of GCA_900475675.1 (dienerlab/2026_strain_course), a genome-scale metabolic model of an organism or community that the file does not name: 6 reactions and 2 genes.

reaction | equation | compartment | EC | gene rule | PMID
alanine racemase | L-Alanine <-> D-Alanine | cytosol | 5.1.1.10, 5.1.1.1 | LS483403_1_1338 or LS483403_1_1451 | -
glutamine racemase | L-Glutamine <-> D-Glutamine | cytosol | 5.1.1.10, 5.1.1.1 | LS483403_1_1338 or LS483403_1_1451 | -
serine racemase | L-Serine <-> D-Serine | cytosol | 5.1.1.10, 5.1.1.1 | LS483403_1_1338 or LS483403_1_1451 | -
ornithine racemase | Ornithine <-> D-Ornithine | cytosol | 5.1.1.10, 5.1.1.1 | LS483403_1_1338 or LS483403_1_1451 | -
2-Amino-3-mercaptopropionic acid racemase | L-Cysteine <-> D-Cysteine | cytosol | 5.1.1.10, 5.1.1.1 | LS483403_1_1338 or LS483403_1_1451 | -
amino-acid racemase | L-Amino acid <-> D-Amino acid | cytosol | 5.1.1.10, 5.1.1.1 | LS483403_1_1338 or LS483403_1_1451 | -

Genes: LS483403_1_1338, LS483403_1_1451

Subsystem: L-alanine degradation I